One subsystem of KBase model GCF_000024945.1, a genome-scale metabolic model of Veillonella parvula DSM 2008: 15 reactions and 8 genes.
The model file names no subsystems; reactions are grouped by the subsystem or pathway that their identifiers have in BiGG, VMH, KEGG or MetaCyc, so a group may be only a fragment of its pathway.

1. 5,6,7,8-tetrahydrobiopterin:NAD+ oxidoreductase, EC 1.5.1.34, 1.6.99.7
   NADH + H+ + Dihydrobiopterin ⇌ NAD + Tetrahydrobiopterin  (cytosol)
   Genes: VPAR_RS01600

2. 5,6,7,8-tetrahydrobiopterin:NADP+ oxidoreductase, EC 1.5.1.34
   NADPH + H+ + Dihydrobiopterin ⇌ NADP + Tetrahydrobiopterin  (cytosol)
   Genes: VPAR_RS01600

3. chorismate:L-glutamine aminotransferase, EC 2.6.1.85
   L-Glutamine + Chorismate ⇌ L-Glutamate + ADC  (cytosol)
   Genes: VPAR_RS00800

4. 7,8-dihydropteroate:L-glutamate ligase (ADP-forming), EC 6.3.2.12, 6.3.2.17
   ATP + L-Glutamate + Dihydropteroate → ADP + Phosphate + H+ + Dihydrofolate  (cytosol)
   Genes: VPAR_RS06310

5. Tetrahydrofolate:L-glutamate gamma-ligase (ADP-forming), EC 6.3.2.17
   ATP + L-Glutamate + Tetrahydrofolate → ADP + Phosphate + H+ + THF-L-glutamate  (cytosol)
   Genes: VPAR_RS06310

6. 4-amino-4-deoxychorismate pyruvate-lyase, EC 4.1.3.38
   ADC → Pyruvate + H+ + ABEE  (cytosol)

7. 2-amino-4-hydroxy-6-hydroxymethyl-7,8-dihydropteridine-diphosphate:4-aminobenzoate 2-amino-4-hydroxydihydropteridine-6-methenyltransferase, EC 2.5.1.15
   ABEE + 2-Amino-4-hydroxy-6-hydroxymethyl-7-8-dihydropteridinediphosphate → PPi + H+ + Dihydropteroate  (cytosol)
   Genes: VPAR_RS02505

8. 2-amino-4-hydroxy-6-hydroxymethyl-7,8-dihydropteridine:4-aminobenzoate 2-amino-4-hydroxydihydropteridine-6-methenyltransferase, EC 2.5.1.15
   ABEE + 6-hydroxymethyl dihydropterin ⇌ H2O + Dihydropteroate  (cytosol)
   Genes: VPAR_RS02505

9. GTP 8,9-hydrolase, EC 3.5.4.16
   H2O + GTP → Formamidopyrimidine nucleoside triphosphate  (cytosol)
   Genes: VPAR_RS06025 and VPAR_RS02500

10. formamidopyrimidine nucleoside triphosphate amidohydrolase, EC 3.5.4.16
   H2O + Formamidopyrimidine nucleoside triphosphate ⇌ Formate + H+ + 2,5-Diaminopyrimidine nucleoside triphosphate  (cytosol)
   Genes: VPAR_RS06025 and VPAR_RS02500

11. 2,5-Diaminopyrimidine nucleoside triphosphate mutase, EC 3.5.4.16
   2,5-Diaminopyrimidine nucleoside triphosphate ⇌ 2,5-Diamino-6-(5'-triphosphoryl-3',4'-trihydroxy-2'-oxopentyl)- amino-4-oxopyrimidine  (cytosol)
   Genes: VPAR_RS06025 and VPAR_RS02500

12. 2-Amino-4-hydroxy-6-(erythro-1,2,3-trihydroxypropyl) dihydropteridine triphosphate hydrolase, EC 3.5.4.16
   2,5-Diamino-6-(5'-triphosphoryl-3',4'-trihydroxy-2'-oxopentyl)- amino-4-oxopyrimidine → H2O + 7,8-Dihydroneopterin 3'-triphosphate  (cytosol)
   Genes: VPAR_RS06025 and VPAR_RS02500

13. 2-Amino-4-hydroxy-6-(erythro-1,2,3-trihydroxypropyl) dihydropteridine triphosphate phosphohydrolase (alkaline optimum), EC 3.1.3.1
   3 H2O + 7,8-Dihydroneopterin 3'-triphosphate → 3 Phosphate + 3 H+ + Dihydroneopterin  (cytosol)

14. 2-amino-4-hydroxy-6-(D-erythro-1,2,3-trihydroxypropyl)-7,8-dihydropteridine glycolaldehyde-lyase, EC 4.1.2.25
   Dihydroneopterin ⇌ Glycolaldehyde + 6-hydroxymethyl dihydropterin  (cytosol)
   Genes: VPAR_RS02510

15. ATP:2-amino-4-hydroxy-6-hydroxymethyl-7,8-dihydropteridine 6'-pyrophosphotransferase, EC 2.7.6.3
   ATP + 6-hydroxymethyl dihydropterin ⇌ AMP + H+ + 2-Amino-4-hydroxy-6-hydroxymethyl-7-8-dihydropteridinediphosphate  (cytosol)
   Genes: VPAR_RS02515

Subsystem: Folate biosynthesis